Path2Models BMID000000142625: Thiamine metabolism
Organism: Staphylococcus aureus (strain TW20 / 0582)
7 reactions and 8 genes.
The model assigns no subsystems; reactions are grouped by the KEGG pathway of their KEGG reaction, so a group may be only a fragment of its pathway. Arrows are two-way because the pipeline did not curate directions.

1. Thiamin hydrolase (MNXR59331_i), EC 3.5.99.2
   H2O + Thiamine ⇌ H(+) + 4-amino-5-hydroxymethyl-2-methylpyrimidine + 5-(2-hydroxyethyl)-4-methylthiazole  (intracellular)
   Genes: SATW20_22330

2. ATP:4-amino-5-hydroxymethyl-2-methylpyrimidine 5-phosphotransferase (MNXR2985_i), EC 2.7.1.49
   H(+) + ADP + 4-amino-2-methyl-5-phosphonatomethylpyrimidine(2-) ⇌ ATP + 4-amino-5-hydroxymethyl-2-methylpyrimidine  (intracellular)
   Genes: SATW20_22320

3. ATP:4-methyl-5-(2-hydroxyethyl)-thiazole 2-phosphotransferase (MNXR2946_i), EC 2.7.1.50
   H(+) + ADP + 4-methyl-5-(2-phosphonatooxyethyl)thiazole(2-) ⇌ ATP + 5-(2-hydroxyethyl)-4-methylthiazole  (intracellular)
   Genes: SATW20_22310

4. L-cysteine:[ThiI] sulfurtransferase (MNXR48815_i), EC 2.8.1.7
   L-cysteine zwitterion + [Enzyme]-cysteine ⇌ L-alanine zwitterion + [Enzyme]-S-sulfanylcysteine  (intracellular)
   Genes: SATW20_09160 or SATW20_16170 or SATW20_17070

5. R07461 (MNXR17315_i)
   [Enzyme]-S-sulfanylcysteine + C15813 ⇌ C15814  (intracellular)
   Genes: SATW20_17060

6. ATP:4-amino-2-methyl-5-phosphomethylpyrimidine phosphotransferase (MNXR55840_i), EC 2.7.4.7
   2-Methyl-4-amino-5-hydroxymethylpyrimidine diphosphate + ADP ⇌ ATP + 4-amino-2-methyl-5-phosphonatomethylpyrimidine(2-)  (intracellular)
   Genes: SATW20_22320

7. 2-methyl-4-amino-5-hydroxymethylpyrimidine-diphosphate:4-methyl-5-(2-phosphoethyl)-thiazole 2-methyl-4-aminopyridine-5-methenyltransferase (MNXR55960_i), EC 2.5.1.3
   H(+) + 2-Methyl-4-amino-5-hydroxymethylpyrimidine diphosphate + 4-methyl-5-(2-phosphonatooxyethyl)thiazole(2-) ⇌ diphosphate(3-) + thiamine(1+) monophosphate(2-)  (intracellular)
   Genes: SATW20_22300